Galactose metabolism in Limosilactobacillus fermentum MTCC 8711
Subsystem of Lactobacillus fermentum MTCC 8711 (Tjmoutinho/Lactobacillus), a genome-scale metabolic model of Limosilactobacillus fermentum MTCC 8711. It holds 16 reactions and 21 genes.
The model file names no subsystems; reactions are grouped by the subsystem or pathway that their identifiers have in BiGG, VMH, KEGG or MetaCyc, so a group may be only a fragment of its pathway.

1. UDPglucose 4-epimerase, EC 5.1.3.2
   UDP-glucose <-> UDP-galactose  (cytosol)
   Genes: 1366052_._3_._peg_._2950 or 1366052_._3_._peg_._772

2. UDP-D-galactopyranose furanomutase, EC 5.4.99.9
   UDP-galactose <-> UDP-D-galacto-1,4-furanose  (cytosol)
   Genes: 1366052_._3_._peg_._2316 or 1366052_._3_._peg_._2317 or 1366052_._3_._peg_._3012

3. UTP:alpha-D-galactose-1-phosphate uridylyltransferase, EC 2.7.7.10
   UTP + D-Galactose 1-phosphate <-> PPi + UDP-galactose  (cytosol)
   Genes: 1366052_._3_._peg_._2883

4. a-galactosidase (stachyose), EC 3.2.1.22
   H2O + Stachyose -> Galactose + Melitose  (cytosol)
   Genes: 1366052_._3_._peg_._113 or 1366052_._3_._peg_._241 or 1366052_._3_._peg_._2845 or 1366052_._3_._peg_._3042

5. melibiose galactohydrolase, EC 3.2.1.22
   H2O + Melibiose <-> D-Glucose + Galactose  (cytosol)
   Genes: 1366052_._3_._peg_._113 or 1366052_._3_._peg_._241 or 1366052_._3_._peg_._2845 or 1366052_._3_._peg_._3042

6. ATP:D-galactose 1-phosphotransferase, EC 2.7.1.6
   ATP + Galactose <-> ADP + H+ + D-Galactose 1-phosphate  (cytosol)
   Genes: 1366052_._3_._peg_._110 or 1366052_._3_._peg_._2884

7. Raffinose galactohydrolase, EC 3.2.1.22
   H2O + Melitose -> Sucrose + Galactose  (cytosol)
   Genes: 1366052_._3_._peg_._113 or 1366052_._3_._peg_._241 or 1366052_._3_._peg_._2845 or 1366052_._3_._peg_._3042

8. sucrose glucohydrolase, EC 3.2.1.10, 3.2.1.20, 3.2.1.48
   H2O + Sucrose -> D-Glucose + D-Fructose  (cytosol)
   Genes: 1366052_._3_._peg_._1376 or 1366052_._3_._peg_._90

9. Lactose 6-phosphate 6-phosphogalactohydrolase, EC 3.2.1.85
   H2O + Lactose-6-phosphate -> beta-D-Glucose + 6-Phospho-D-galactose  (cytosol)
   Genes: 1366052_._3_._peg_._124 or 1366052_._3_._peg_._206

10. D-Galactose 6-phosphate ketol-isomerase, EC 5.3.1.26
   6-Phospho-D-galactose <-> D-Tagatose 6-phosphate  (cytosol)
   Genes: 1366052_._3_._peg_._2523 or 1366052_._3_._peg_._2524

11. UTP:D-Tagatose 6-phosphate 1-phosphotransferase, EC 2.7.1.11
   UTP + D-Tagatose 6-phosphate <-> UDP + H+ + D-Tagatose 1,6-biphosphate  (cytosol)
   Genes: 1366052_._3_._peg_._2217 or 1366052_._3_._peg_._2497

12. CTP:D-Tagatose 6-phosphate 1-phosphotransferase, EC 2.7.1.11
   CTP + D-Tagatose 6-phosphate <-> H+ + CDP + D-Tagatose 1,6-biphosphate  (cytosol)
   Genes: 1366052_._3_._peg_._2217 or 1366052_._3_._peg_._2497

13. ATP:D-tagatose-6-phosphate 1-phosphotransferase, EC 2.7.1.11, 2.7.1.144, 2.7.1.56
   ATP + D-Tagatose 6-phosphate <-> ADP + H+ + D-Tagatose 1,6-biphosphate  (cytosol)
   Genes: (1366052_._3_._peg_._2217 or 1366052_._3_._peg_._2497) or (1366052_._3_._peg_._110 or 1366052_._3_._peg_._2884)

14. ITP:D-Tagatose 6-phosphate 1-phosphotransferase, EC 2.7.1.11
   ITP + D-Tagatose 6-phosphate <-> H+ + IDP + D-Tagatose 1,6-biphosphate  (cytosol)
   Genes: 1366052_._3_._peg_._2217 or 1366052_._3_._peg_._2497

15. 2-dehydro-3-deoxy-D-galactonate-6-phosphate D-glyceraldehyde-3-phosphate-lyase (pyruvate-forming), EC 4.1.2.21, 4.1.2.55
   2-Dehydro-3-deoxy-D-galactonate 6-phosphate <-> Pyruvate + Glyceraldehyde3-phosphate  (cytosol)
   Genes: 1366052_._3_._peg_._2213

16. rxn03838, EC 3.2.1.22
   H2O + Manninotriose -> Galactose + Melibiose  (cytosol)
   Genes: 1366052_._3_._peg_._113 or 1366052_._3_._peg_._241 or 1366052_._3_._peg_._2845 or 1366052_._3_._peg_._3042